One subsystem of EMBL GEMs Senegalimassilia anaerobia JC110 type strain JC110, a genome-scale metabolic model of Senegalimassilia anaerobia JC110 type strain JC110: 26 reactions and 18 genes.
The model file names no subsystems; reactions are grouped by the subsystem or pathway that their identifiers have in BiGG, VMH, KEGG or MetaCyc, so a group may be only a fragment of its pathway.

1. Acetaldehyde reversible transport
   Acetaldehyde [extracellular space] <-> Acetaldehyde [cytosol]
   Genes: none (spontaneous)

2. N-acetylneuraminate proton symport
   N-Acetylneuraminate [extracellular space] + H+ [extracellular space] -> N-Acetylneuraminate [cytosol] + H+ [cytosol]
   Genes: WP_042436470.1

3. 2 oxoglutarate reversible transport via symport
   2-Oxoglutarate [extracellular space] + H+ [extracellular space] <-> 2-Oxoglutarate [cytosol] + H+ [cytosol]
   Genes: SFHG_RS07450

4. L alanine reversible transport via proton symport
   L-Alanine [extracellular space] + H+ [extracellular space] <-> L-Alanine [cytosol] + H+ [cytosol]
   Genes: SFHG_RS02100 or SFHG_RS09865

5. Alanine-Sodium symporter
   L-Alanine [extracellular space] + Sodium [extracellular space] -> L-Alanine [cytosol] + Sodium [cytosol]
   Genes: SFHG_RS00920 or SFHG_RS09865

6. L arganine reversible transport via proton symport
   L-Arginine [extracellular space] + H+ [extracellular space] -> L-Arginine [cytosol] + H+ [cytosol]
   Genes: SFHG_RS09175

7. CAATPS
   ATP [cytosol] + 2 Calcium [cytosol] + H2O [cytosol] -> ADP [cytosol] + Phosphate [cytosol] + 2 Calcium [extracellular space] + H+ [extracellular space]
   Genes: WP_081468946.1

8. CO2 transporter via diffusion
   CO2 [extracellular space] <-> CO2 [cytosol]
   Genes: none (spontaneous)

9. D lactate transport via proton symport
   H+ [extracellular space] + D-Lactate [extracellular space] <-> H+ [cytosol] + D-Lactate [cytosol]

10. Formate transport via diffusion
   Formate [extracellular space] <-> Formate [cytosol]
   Genes: WP_042434051.1

11. Glycerol transport via channel
   Glycerol [cytosol] <-> Glycerol [extracellular space]

12. Glycine reversible transport via proton symport
   Glycine [extracellular space] + H+ [extracellular space] <-> Glycine [cytosol] + H+ [cytosol]
   Genes: SFHG_RS09865

13. H2O transport via diffusion
   H2O [extracellular space] <-> H2O [cytosol]
   Genes: none (spontaneous)

14. H2St
   Hydrogen sulfide [extracellular space] <-> Hydrogen sulfide [cytosol]
   Genes: none (spontaneous)

15. Sodium proton antiporter  HNA is 11
   Sodium [cytosol] + H+ [extracellular space] -> H+ [cytosol] + Sodium [extracellular space]
   Genes: SFHG_RS04870 or nhaA or WP_081468863.1

16. Ammonia reversible transport
   Ammonium [extracellular space] <-> Ammonium [cytosol]
   Genes: SFHG_RS05980 (can also be spontaneous)

17. O2 transport  diffusion
   O2 [extracellular space] <-> O2 [cytosol]
   Genes: none (spontaneous)

18. Phosphate reversible transport via symport
   H+ [extracellular space] + Phosphate [extracellular space] <-> H+ [cytosol] + Phosphate [cytosol]
   Genes: SFHG_RS02520

19. Pantothenate sodium symporter
   Sodium [extracellular space] + (R)-Pantothenate [extracellular space] <-> Sodium [cytosol] + (R)-Pantothenate [cytosol]
   Genes: panF

20. L proline reversible transport via proton symport
   H+ [extracellular space] + L-Proline [extracellular space] <-> H+ [cytosol] + L-Proline [cytosol]
   Genes: SFHG_RS00210 or SFHG_RS00630 or SFHG_RS05560

21. Na+/Proline-L symporter
   Sodium [extracellular space] + L-Proline [extracellular space] -> Sodium [cytosol] + L-Proline [cytosol]
   Genes: SFHG_RS05560

22. L-serine via sodium symport
   Sodium [extracellular space] + L-Serine [extracellular space] -> Sodium [cytosol] + L-Serine [cytosol]
   Genes: sstT

23. Succinate transport via proton symport
   H+ [extracellular space] + Succinate [extracellular space] <-> H+ [cytosol] + Succinate [cytosol]

24. Thiamine transport in via proton symport
   H+ [extracellular space] + Thiamin [extracellular space] -> H+ [cytosol] + Thiamin [cytosol]

25. L-threonine  via sodium symport
   Sodium [extracellular space] + L-Threonine [extracellular space] -> Sodium [cytosol] + L-Threonine [cytosol]
   Genes: sstT

26. Xanthosine transport in via proton symport
   H+ [extracellular space] + Xanthosine [extracellular space] <-> H+ [cytosol] + Xanthosine [cytosol]

Subsystem: Transport, extracellular